One subsystem of AGORA2 Escherichia coli EC4436, a genome-scale metabolic model of Escherichia coli EC4436, version 2.01: 3 reactions and 2 genes.

1. 3-oxoadipyl-CoA thiolase, EC 2.3.1.174
   CoA + 3-Oxoadipyl-CoA -> Acetyl-CoA + Succinyl-CoA  (cytosol)

2. 1,2-dihydrodihydroxybenzoate dehydrogenase, EC 1.3.1.25
   cis-1,2-dihydroxycyclohexa-3,5-diene-1-carboxylate + NAD+ -> Catechol + CO2 + H+ + NADH  (cytosol)
   Genes: WP_000347633.1

3. benzoylformate carboxy-lyase
   Benzoylformate + H+ <-> Benzaldehyde + CO2  (cytosol)
   Genes: ECEC4436_RS14365

Genes: WP_000347633.1, ECEC4436_RS14365

Subsystem: Benzoate degradation